aerobic_state (tracykuper/mimics): Arginine and proline metabolism
Organism: Pseudomonas aeruginosa UCBPP-PA14
8 reactions and 9 genes.

1. Proline dehydrogenase, EC 1.2.1.88
   H2O + FAD + L-Proline => L-Glutamate5-semialdehyde + FADH2  (default)
   Genes: putA [PA14_54170]
   Note: *ASB 03/25/14 - KEGG uses NAD instead of FAD

2. ornithine transaminase, EC 2.6.1.13
   L-Glutamate + L-Glutamate5-semialdehyde => 2-Oxoglutarate + Ornithine  (default)
   Genes: aruC [PA14_52720]

3. Acetylornithine transaminase, EC 2.6.1.11
   2-Oxoglutarate + N-Acetylornithine => L-Glutamate + 2-Acetamido-5-oxopentanoate  (default)
   Genes: aruC [PA14_52720]

4. L-Glutamate:NAD+ oxidoreductase (deaminating), EC 1.4.1.2
   H2O + NAD + L-Glutamate => NADH + NH3 + 2-Oxoglutarate + H+  (default)
   Genes: gdhB [PA14_24445]

5. ornithine transacetylase, EC 2.3.1.35
   Ornithine + N-Acetyl-L-glutamate => L-Glutamate + N-Acetylornithine  (default)
   Genes: argJ [PA14_57210]

6. arginase, EC 3.5.3.1
   H2O + L-Arginine => Ornithine + Urea  (default)
   Genes: gbuA [PA14_46070] or speB1 [PA14_03770] or hutG [PA14_23170]

7. Carbamate kinase, EC 2.7.2.2
   ATP + CO2 + NH3 => ADP + H+ + Carbamoylphosphate  (default)
   Genes: arcC [PA14_68350]

8. Acetylglutamate kinase, EC 2.7.2.8
   ADP + n-acetylglutamyl-phosphate => ATP + H+ + N-Acetyl-L-glutamate  (default)
   Genes: argB [PA14_70280]